CITRIC ACID CYCLE in an organism or community that the file does not name
Subsystem of reduced_model_S28 (LewisLabUCSD/iCHO3K), a genome-scale metabolic model of an organism or community that the file does not name. It holds 22 reactions and 28 genes.

reaction | equation | compartment | EC | gene rule | PMID
ACONTa: Aconitase (half-reaction A, Citrate hydro-lyase) | citrate ⇌ h2o + cis-aconitate | cytosol | 4.2.1.3 | Aco1 | -
ACONTb: Aconitase (half-reaction B, Isocitrate hydro-lyase) | isocitrate ⇌ h2o + cis-aconitate | cytosol | 4.2.1.3 | Aco1 | -
ACONT: aconitase | citrate ⇌ isocitrate | cytosol | 4.2.1.3 | Aco1 | -
ICDHyr: isocitrate dehydrogenase (NADP) | nicotinamide adenine dinucleotide phosphate + isocitrate ⇌ proton + nicotinamide adenine dinucleotide phosphate - reduced + oxalatosuccinate(3-) | cytosol | 1.1.1.42 | Idh1 or LOC100761102 | -
ICDHy: isocitrate dehydrogenase (NADP) | nicotinamide adenine dinucleotide phosphate + isocitrate → 2-oxoglutarate + co2 + nicotinamide adenine dinucleotide phosphate - reduced | cytosol | - | Idh1 or LOC100761102 | -
FUM: fumarase | fumarate + h2o ⇌ (s)-malate(2-) | cytosol | 4.2.1.2 | Fh | -
MDH: malate dehydrogenase | nicotinamide adenine dinucleotide + (s)-malate(2-) ⇌ proton + nicotinamide adenine dinucleotide - reduced + oxaloacetate | cytosol | 1.1.1.299, 1.1.1.37 | Mdh1b or Mdh1 | -
ICDHyp: Isocitrate dehydrogenase (NADP+) | isocitrate + nicotinamide adenine dinucleotide phosphate → 2-oxoglutarate + co2 + nicotinamide adenine dinucleotide phosphate - reduced | peroxisome | 1.1.1.42 | Idh1 or LOC100761102 | -
MDHx: malate dehydrogenase, peroxisomal | (s)-malate(2-) + nicotinamide adenine dinucleotide ⇌ oxaloacetate + proton + nicotinamide adenine dinucleotide - reduced | peroxisome | - | Mdh1b or Mdh1 | -
r0509: Succinate:Ubiquinone Oxidoreductase | succinate + ubiquinone-10 → ubiquinol-10 + fumarate | mitochondrion | - | Sdha and Sdhb and Sdhc and Sdhd | -
FUMm: fumarase, mitochondrial | h2o + fumarate ⇌ (s)-malate(2-) | mitochondrion | 4.2.1.2 | Fh | -
MDHm: malate dehydrogenase, mitochondrial | nicotinamide adenine dinucleotide + (s)-malate(2-) ⇌ proton + oxaloacetate + nicotinamide adenine dinucleotide - reduced | mitochondrion | 1.1.1.299, 1.1.1.37 | Mdh2 | -
CSm: citrate synthase | h2o + acetyl-coa + oxaloacetate → coenzyme a + proton + citrate | mitochondrion | 2.3.3.1, 2.3.3.16, 2.3.3.3 | Cs | -
ACONTam: Aconitase (half-reaction A, Citrate hydro-lyase) | citrate ⇌ h2o + cis-aconitate | mitochondrion | - | Aco2 | -
ACONTbm: Aconitase (half-reaction B, Isocitrate hydro-lyase) | isocitrate ⇌ h2o + cis-aconitate | mitochondrion | - | Aco2 | -
ACONTm: Aconitate hydratase | citrate ⇌ isocitrate | mitochondrion | 4.2.1.3 | Aco2 | -
ICDHxm: Isocitrate dehydrogenase (NAD+) | nicotinamide adenine dinucleotide + isocitrate → 2-oxoglutarate + nicotinamide adenine dinucleotide - reduced + co2 | mitochondrion | 1.1.1.286, 1.1.1.41 | (Idh3a and Idh3b and Idh3g) or LOC100772968 | -
AKGDm: 2-oxoglutarate dehydrogenase | coenzyme a + 2-oxoglutarate + nicotinamide adenine dinucleotide → nicotinamide adenine dinucleotide - reduced + co2 + succinyl-coa | mitochondrion | 1.2.1.52, 1.2.4.2, 1.8.1.4 | (Dld or LOC113833384) and Dlst and (Ogdh or Ogdhl) | -
SUCOAS1m: Succinate--CoA ligase (GDP-forming) | coenzyme a + succinate + gtp c10h12n5o14p3 ⇌ phosphate + succinyl-coa + gdp c10h12n5o11p2 | mitochondrion | 6.2.1.4 | Suclg1 and Suclg2 | -
SUCOASm: Succinate--CoA ligase (ADP-forming) | coenzyme a + succinate + atp c10h12n5o13p3 ⇌ adp c10h12n5o10p2 + phosphate + succinyl-coa | mitochondrion | 6.2.1.5 | Suclg1 and Sucla2 | -
ICDHyrm: Isocitrate dehydrogenase (NADP+) | nicotinamide adenine dinucleotide phosphate + isocitrate ⇌ 2-oxoglutarate + co2 + nicotinamide adenine dinucleotide phosphate - reduced | mitochondrion | - | Idh2 or LOC100764431 | -
r0081: L-Alanine:2-oxoglutarate aminotransferase Glutamate metabolism / Alanine and aspartate metabolism EC:2.6.1.2 | l-alanine + 2-oxoglutarate ⇌ pyruvate + l-glutamate(1-) | mitochondrion | - | Gpt2 | -

Genes: Aco1, Aco2, Idh1, LOC100761102, Dld, LOC113833384, Dlst, Ogdh, Ogdhl, Cs, Fh, Idh3a, Idh3b, Idh3g, LOC100772968, Idh2, LOC100764431, Mdh1b, Mdh1, Mdh2, Gpt2, Sdha, Sdhb, Sdhc, Sdhd, Suclg1, Suclg2, Sucla2